A KEGG organism pathway
Organism: Leclercia sp. LSNIH3 (Prokaryotes > Bacteria > Enterobacteria > Leclercia)
Derived from the reference map by orthology, which does not show that the pathway is active here.

## Genes
  C3F35_13695: peptidylprolyl isomerase A [K03767; EC 5.2.1.8]

Name of this pathway: Viral life cycle - HIV-1 - Leclercia sp. LSNIH3
KEGG pathway leh03250
Class: Genetic Information Processing > Information processing in viruses
